porphyrin and chlorophyll metabolism in an organism or community that the file does not name
Subsystem of Model Exported from COBRA Toolbox (emilpaulitz/PCM), a genome-scale metabolic model of an organism or community that the file does not name. It holds 29 reactions and 28 genes.

reaction | equation | compartment | EC | gene rule | PMID
R06272: chlorophyllide-a:NADP+ oxidoreductase | Nicotinamide adenine dinucleotide phosphate - reduced + Divinyl chlorophyllide a <-> Nicotinamide adenine dinucleotide phosphate + H+, proton + Chlorophyllide a | chloroplast | 1.3.1.75 | ATSus_1_5G26210 | -
R03845: Chlorophyllide-a:NADP+ 7,8-oxidoreductase | Nicotinamide adenine dinucleotide phosphate + Chlorophyllide a <-> Nicotinamide adenine dinucleotide phosphate - reduced + H+, proton + Protochlorophyllide | chloroplast | 1.3.1.33 | ATSus_1_4G34670 or ATSus_1_5G52970 | -
R04109: L-glutamate-semialdehyde: NADP+ oxidoreductase(L-glutamyl-tRNA(Glu)-forming) | Nicotinamide adenine dinucleotide phosphate - reduced + H+, proton + L-Glutamyl-tRNA(Glu) <-> Nicotinamide adenine dinucleotide phosphate + tRNA(Glu) + S-4-Amino-5-oxopentanoate | chloroplast | 1.2.1.70 | - | -
R02272: (S)-4-Amino-5-oxopentanoate 4,5-aminomutase | S-4-Amino-5-oxopentanoate -> 5-Aminolevulinate | chloroplast | 5.4.3.8 | ATSus_1_3G44710 or ATSus_1_5G62050 | -
PPBS_h: porphobilinogen synthase | 2 5-Aminolevulinate -> 2 H2O, water + H+, proton + Porphobilinogen | chloroplast | 4.2.1.24 | ATSus_1_1G61920 | -
UBIS_h: uroporphyrinogen I synthetase d0 | H2O, water + 4 Porphobilinogen -> 4 Ammonia + Hydroxymethylbilane | chloroplast | 2.5.1.61 | ATSus_1_5G16930 | -
UROS_h: URO-synthase_d0 | Hydroxymethylbilane <-> H2O, water + Uroporphyrinogen_III | chloroplast | 4.2.1.75 | ATSus_1_2G25840 | -
MgPPL_h: Mg-protoporphyrin IX magnesio-lyase d0 | H2O, water + Adenosine 5-triphosphate + Magnesium_cation + Protoporphyrin <-> Adenosine 5-diphosphate + Orthophosphate + 3 H+, proton + Magnesium_protoporphyrin | chloroplast | 6.6.1.1 | (ATSus_1_1G17340 and ATSus_1_4G25800 and ATSus_1_5G21390) or (ATSus_1_1G17340 and ATSus_1_5G21390 and ATSus_1_5G45070) | -
R06286: chlorophyllide-a:NADP+ 7,8-oxidoreductase | Nicotinamide adenine dinucleotide phosphate + Divinyl chlorophyllide a <-> Nicotinamide adenine dinucleotide phosphate - reduced + 3 H+, proton + Divinylprotochlorophyllide | chloroplast | 1.3.1.33 | ATSus_1_4G34670 or ATSus_1_5G52970 | -
R06896: chlorophyllide-a:NADP+ oxidoreductase | Nicotinamide adenine dinucleotide phosphate - reduced + H+, proton + Divinylprotochlorophyllide -> Nicotinamide adenine dinucleotide phosphate + Protochlorophyllide | chloroplast | 1.3.1.75 | ATSus_1_5G26210 | -
R08203: chlorophyllide-a,NADPH:oxygen 7(1)-oxidoreductase (hydroxylating) | Nicotinamide adenine dinucleotide phosphate - reduced + O2, oxygen + H+, proton + Chlorophyllide a -> H2O, water + Nicotinamide adenine dinucleotide phosphate + 7(1)-Hydroxychlorophyllide_a | chloroplast | 1.14.13.122 | ATSus_1_1G42650 | -
R00078: Fe(II):oxygen oxidoreductase; | O2, oxygen + 4 H+, proton + 4 Fe2+ <-> 2 H2O, water + 4 Fe3+ | chloroplast | 1.16.3.1 | At2g40300 or At3g11050 or At3g56090 or At5g01600 | -
R08204: 7(1)-hydroxychlorophyllide-a,NADPH:oxygen 7(1)-oxidoreductase | Nicotinamide adenine dinucleotide phosphate - reduced + O2, oxygen + H+, proton + 7(1)-Hydroxychlorophyllide_a -> 2 H2O, water + Nicotinamide adenine dinucleotide phosphate + Chlorophyllide_b | chloroplast | 1.14.13.122 | ATSus_1_1G42650 | -
ChlS_h2: chlorophyll synthase | 2 H+, proton + [PR010401] Phytyl_diphosphate + Chlorophyllide_b <-> Diphosphate, Pyrophosphate + [PR010401] Chlorophyll_b | chloroplast | 2.5.1.62 | ATSus_1_3G47620 | -
ChlS_h1: chlorophyll synthase | H+, proton + Chlorophyllide a + [PR010401] Phytyl_diphosphate <-> Diphosphate, Pyrophosphate + [PR010401] Chlorophyll_a | chloroplast | 2.5.1.62 | ATSus_1_3G47620 | -
ChlPLbR_h1: chlorophyllide b reductase d0 | Nicotinamide adenine dinucleotide + 7(1)-Hydroxychlorophyll_a <-> Nicotinamide adenine dinucleotide - reduced + [PR010401] Chlorophyll_b | chloroplast | 1.1.1.294 | ATSus_1_5G13700 | -
ChlPLbR_h2: chlorophyllide b reductase d0 | Nicotinamide adenine dinucleotide phosphate + 7(1)-Hydroxychlorophyll_a <-> Nicotinamide adenine dinucleotide phosphate - reduced + [PR010401] Chlorophyll_b | chloroplast | 1.1.1.294 | ATSus_1_5G13700 | -
ChlPLbR_h3: chlorophyllide b reductase d0 | Nicotinamide adenine dinucleotide + 7(1)-Hydroxychlorophyllide_a <-> Nicotinamide adenine dinucleotide - reduced + H+, proton + Chlorophyllide_b | chloroplast | 1.1.1.294 | ATSus_1_5G13700 | -
R10080: chlorophyllide-a oxygenase | 2 Nicotinamide adenine dinucleotide phosphate - reduced + 2 O2, oxygen + 2 H+, proton + Chlorophyllide a -> 3 H2O, water + 2 Nicotinamide adenine dinucleotide phosphate + Chlorophyllide_b | chloroplast | 1.14.13.122 | ATSus_1_1G42650 | -
ChlPLbR_h4: chlorophyllide b reductase d0 | Nicotinamide adenine dinucleotide phosphate + 7(1)-Hydroxychlorophyllide_a <-> Nicotinamide adenine dinucleotide phosphate - reduced + H+, proton + Chlorophyllide_b | chloroplast | 1.1.1.294 | ATSus_1_5G13700 | -
UPPD_h: uroporphyrinogen III decarboxylase d0 | 4 H+, proton + Uroporphyrinogen_III -> 4 CO2, carbon dioxide + Coproporphyrinogen_III | chloroplast | 4.1.1.37 | ATSus_1_2G39450 or ATSus_1_3G24060 | -
CPPGO_h: coproporphyrinogen III oxidase d0 | O2, oxygen + 2 H+, proton + Coproporphyrinogen_III -> 2 H2O, water + 2 CO2, carbon dioxide + Protoporphyrinogen_IX | chloroplast | 1.3.3.3 | ATSus_1_1G12360 or ATSus_1_4G13500 | -
R03222: protoporphyrinogen-IX:oxygen oxidoreductase | 3 O2, oxygen + Protoporphyrinogen_IX -> 3 Hydrogen peroxide + Protoporphyrin | chloroplast | 1.3.3.4 | ATSus_1_4G11900 | -
R00310: protoheme ferro-lyase (protoporphyrin-forming) | Protoporphyrin + Fe2+ <-> 2 H+, proton + Heme | chloroplast | 4.98.1.1 | At2g30390 or At5g26030 | -
MgPPOR_h1: magnesium-protoporphyrin IX monomethyl ester (oxidative) cyclase | Nicotinamide adenine dinucleotide phosphate - reduced + O2, oxygen + H+, proton + Magnesium protoporphyrin monomethyl ester -> H2O, water + Nicotinamide adenine dinucleotide phosphate + 13(1)-Hydroxy-magnesium-protoporphyrin IX 13-monomethyl ester | chloroplast | 1.14.13.81 | ATSus_1_3G52550 | -
MgPPOR_h2: magnesium-protoporphyrin IX monomethyl ester (oxidative) cyclase | Nicotinamide adenine dinucleotide phosphate - reduced + O2, oxygen + H+, proton + 13(1)-Hydroxy-magnesium-protoporphyrin IX 13-monomethyl ester -> 2 H2O, water + Nicotinamide adenine dinucleotide phosphate + 13(1)-Oxo-magnesium-protoporphyrin IX 13-monomethyl ester | chloroplast | 1.14.13.81 | ATSus_1_3G52550 | -
MgPPOR_h3: magnesium-protoporphyrin IX monomethyl ester (oxidative) cyclase | Nicotinamide adenine dinucleotide phosphate - reduced + O2, oxygen + 13(1)-Oxo-magnesium-protoporphyrin IX 13-monomethyl ester -> 2 H2O, water + Nicotinamide adenine dinucleotide phosphate + Divinylprotochlorophyllide | chloroplast | 1.14.13.81 | ATSus_1_3G52550 | -
R04237: S-adenosyl-L-methionine:magnesium-protoporphyrin-IX O-methyltransferase | S-Adenosylmethionine + Magnesium_protoporphyrin <-> Adenosylhomocysteine + Magnesium protoporphyrin monomethyl ester | chloroplast | 2.1.1.11 | ATSus_1_4G32180 | -
GtRNAS_h: glutamate-tRNA synthetase | Adenosine 5-triphosphate + Glutamate + tRNA(Glu) -> Diphosphate, Pyrophosphate + Adenosine 5-monophosphate + L-Glutamyl-tRNA(Glu) | chloroplast | 6.1.1.17 | - | -